One subsystem of AAA028I14_SEED_model (joshamilton/Hamilton_acI_2017), a genome-scale metabolic model of an organism or community that the file does not name: 4 reactions and 3 genes.
The model file names no subsystems; reactions are grouped by the subsystem or pathway that their identifiers have in BiGG, VMH, KEGG or MetaCyc, so a group may be only a fragment of its pathway.

1. N2-Acetyl-L-ornithine:2-oxoglutarate aminotransferase, EC 2.6.1.11
   2-Oxoglutarate + N-Acetylornithine <-> 2-Acetamido-5-oxopentanoate + L-Glutamate  (cytosol_0)
   Genes: AAA028I14_CDS_1160

2. ATP:N-acetyl-L-glutamate 5-phosphotransferase, EC 2.7.2.8
   H+ + ATP + N-Acetyl-L-glutamate <-> n-acetylglutamyl-phosphate + ADP  (cytosol_0)
   Genes: AAA028I14_CDS_1159

3. N-Acetyl-L-glutamate-5-semialdehyde:NADP+ 5-oxidoreductase, EC 1.2.1.38
   n-acetylglutamyl-phosphate + NADPH -> NADP + 2-Acetamido-5-oxopentanoate + Phosphate  (cytosol_0)
   Genes: AAA028I14_CDS_1158

4. L-glutamate 5-semialdehyde dehydratase (spontaneous)
   L-Glutamate5-semialdehyde -> H+ + H2O + 1-Pyrroline-5-carboxylate  (cytosol_0)
   Genes: unknown gene

Subsystem: Arginine and proline metabolism